Amino sugar and nucleotide sugar metabolism in Elizabethkingia anophelis NUHP1
Subsystem of KBase model GCF_000495935.2, a genome-scale metabolic model of Elizabethkingia anophelis NUHP1. It holds 7 reactions and 11 genes.
The model file names no subsystems; reactions are grouped by the subsystem or pathway that their identifiers have in BiGG, VMH, KEGG or MetaCyc, so a group may be only a fragment of its pathway.

1. UDP-N-acetyl-D-glucosamine 4-epimerase (rxn00295_c0), EC 5.1.3.2, 5.1.3.7
   UDP-N-acetylglucosamine <=> UDP-N-acetyl-D-galactosamine  (cytosol)
   Genes: BD94_RS16390 and BD94_RS09900
   KEGG R00418

2. UDP-N-acetylmuramate:NADP+ oxidoreductase (rxn02285_c0), EC 1.1.1.158, 1.3.1.98
   NADP + UDP-MurNAc <=> NADPH + H+ + UDP-N-acetylglucosamine enolpyruvate  (cytosol)
   Genes: BD94_RS03520
   KEGG R03192

3. Phosphoenolpyruvate:UDP-N-acetyl-D-glucosamine 1-carboxyvinyl-transferase (rxn00461_c0), EC 2.5.1.7
   UDP-N-acetylglucosamine + Phosphoenolpyruvate <=> Phosphate + UDP-N-acetylglucosamine enolpyruvate  (cytosol)
   Genes: BD94_RS03555
   KEGG R00660

4. chitobiose N-acetylglucosaminohydrolase (rxn00016_c0), EC 3.2.1.52
   H2O + Chitobiose => 2 N-Acetyl-D-glucosamine  (cytosol)
   Genes: BD94_RS01265 and BD94_RS17130 and BD94_RS08960 and BD94_RS06015 and BD94_RS12195
   KEGG R00022

5. D-Glucosamine 1-phosphate 1,6-phosphomutase (rxn01485_c0), EC 5.4.2.10
   D-Glucosamine1-phosphate <=> D-Glucosamine phosphate  (cytosol)
   Genes: BD94_RS00080
   KEGG R02060

6. D-glucosamine-6-phosphate aminohydrolase (ketol isomerizing) (rxn00552_c0), EC 3.5.99.6
   H2O + D-Glucosamine phosphate => NH3 + D-fructose-6-phosphate  (cytosol)
   Genes: BD94_RS00160
   KEGG R00765

7. Acetyl-CoA:D-glucosamine-1-phosphate N-acetyltransferase (rxn03638_c0), EC 2.3.1.157
   Acetyl-CoA + D-Glucosamine1-phosphate => CoA + H+ + N-Acetyl-D-glucosamine1-phosphate  (cytosol)
   KEGG R05332

Genes: BD94_RS16390, BD94_RS09900, BD94_RS00160, BD94_RS03520, BD94_RS03555, BD94_RS01265, BD94_RS17130, BD94_RS08960, BD94_RS06015, BD94_RS12195, BD94_RS00080